Prevotella copri CB7 DSM 18205 (maitevs/proyecto_redes): Peptide metabolism
Organism: Segatella copri DSM 18205
15 reactions and 6 genes.
The model file names no subsystems; reactions are grouped by the subsystem or pathway that their identifiers have in BiGG, VMH, KEGG or MetaCyc, so a group may be only a fragment of its pathway.

1. Hydrolysis of L-alanyl-L-aspartate
   L-alanyl-L-aspartate + H2O <-> L-alanine + L-aspartate  (cytosol)
   Genes: 537011.5.peg.1562 or 537011.5.peg.2077 or 537011.5.peg.2367 or 537011.5.peg.3056 or 537011.5.peg.3486 or 537011.5.peg.5081

2. Hydrolysis of L-alanyl-L-glutamine
   L-alanyl-L-glutamine + H2O <-> L-alanine + L-glutamine  (cytosol)
   Genes: 537011.5.peg.1562 or 537011.5.peg.2077 or 537011.5.peg.2367 or 537011.5.peg.3056 or 537011.5.peg.3486 or 537011.5.peg.5081

3. Hydrolysis of L-alanyl-L-glutamate
   L-alanyl-L-glutamate + H2O <-> L-alanine + L-glutamate  (cytosol)
   Genes: 537011.5.peg.1562 or 537011.5.peg.2077 or 537011.5.peg.2367 or 537011.5.peg.3056 or 537011.5.peg.3486 or 537011.5.peg.5081

4. Hydrolysis of L-alanylglycine
   L-alanylglycine + H2O <-> L-alanine + Glycine  (cytosol)
   Genes: 537011.5.peg.1562 or 537011.5.peg.2077 or 537011.5.peg.2367 or 537011.5.peg.3056 or 537011.5.peg.3486 or 537011.5.peg.5081

5. Hydrolysis of L-alanyl-L-histidine
   L-alanyl-L-histidine + H2O <-> L-alanine + L-histidine  (cytosol)
   Genes: 537011.5.peg.1562 or 537011.5.peg.2077 or 537011.5.peg.2367 or 537011.5.peg.3056 or 537011.5.peg.3486 or 537011.5.peg.5081

6. Hydrolysis of L-alanyl-L-leucine
   L-alanyl-L-leucine + H2O <-> L-alanine + L-leucine  (cytosol)
   Genes: 537011.5.peg.1562 or 537011.5.peg.2077 or 537011.5.peg.2367 or 537011.5.peg.3056 or 537011.5.peg.3486 or 537011.5.peg.5081

7. Hydrolysis of L-alanyl-L-threonine
   L-alanyl-L-threonine + H2O <-> L-alanine + L-threonine  (cytosol)
   Genes: 537011.5.peg.1562 or 537011.5.peg.2077 or 537011.5.peg.2367 or 537011.5.peg.3056 or 537011.5.peg.3486 or 537011.5.peg.5081

8. Hydrolysis of L-methionyl-L-alanine
   H2O + L-methionyl-L-alanine <-> L-alanine + L-methionine  (cytosol)
   Genes: 537011.5.peg.1562 or 537011.5.peg.2077 or 537011.5.peg.2367 or 537011.5.peg.3056 or 537011.5.peg.3486 or 537011.5.peg.5081

9. Hydrolysis of Glycyl-L-methionine
   Glycyl-L-methionine + H2O <-> Glycine + L-methionine  (cytosol)
   Genes: 537011.5.peg.1562 or 537011.5.peg.2077 or 537011.5.peg.2367 or 537011.5.peg.3056 or 537011.5.peg.3486 or 537011.5.peg.5081

10. Hydrolysis of Glycyl-L-asparagine
   Glycyl-L-asparagine + H2O <-> L-asparagine + Glycine  (cytosol)
   Genes: 537011.5.peg.1562 or 537011.5.peg.2077 or 537011.5.peg.2367 or 537011.5.peg.3056 or 537011.5.peg.3486 or 537011.5.peg.5081

11. Hydrolysis of Glycyl-L-aspartate
   Glycyl-L-aspartate + H2O <-> L-aspartate + Glycine  (cytosol)
   Genes: 537011.5.peg.1562 or 537011.5.peg.2077 or 537011.5.peg.2367 or 537011.5.peg.3056 or 537011.5.peg.3486 or 537011.5.peg.5081

12. Hydrolysis of Glycyl-L-glutamine
   Glycyl-L-glutamine + H2O <-> L-glutamine + Glycine  (cytosol)
   Genes: 537011.5.peg.1562 or 537011.5.peg.2077 or 537011.5.peg.2367 or 537011.5.peg.3056 or 537011.5.peg.3486 or 537011.5.peg.5081

13. Hydrolysis of Glycyl-L-glutamate
   Glycyl-L-glutamate + H2O <-> L-glutamate + Glycine  (cytosol)
   Genes: 537011.5.peg.1562 or 537011.5.peg.2077 or 537011.5.peg.2367 or 537011.5.peg.3056 or 537011.5.peg.3486 or 537011.5.peg.5081

14. Hydrolysis of Glycyl-L-tyrosine
   Glycyl-L-tyrosine + H2O <-> Glycine + L-tyrosine  (cytosol)
   Genes: 537011.5.peg.1562 or 537011.5.peg.2077 or 537011.5.peg.2367 or 537011.5.peg.3056 or 537011.5.peg.3486 or 537011.5.peg.5081

15. Gly-Cys aminopeptidase
   Gly-Cys + H2O -> L-cysteine + Glycine  (cytosol)
   Genes: 537011.5.peg.1562 or 537011.5.peg.2077 or 537011.5.peg.2367 or 537011.5.peg.3056 or 537011.5.peg.3486 or 537011.5.peg.5081